EMBL GEMs Christensenella massiliensis Marseille P2438: genome-scale metabolic model of Christensenella massiliensis Marseille P2438
Built automatically with CarveMe from the RefSeq genome (Machado et al. 2018, PMID 30192979).

The model has 1181 reactions, 926 metabolites and 510 genes. Metabolites by compartment: cytosol 694, extracellular space 119, periplasm 113.
The model file names no subsystems; reactions are grouped by the subsystem or pathway that their identifiers have in BiGG, VMH, KEGG or MetaCyc, so a group may be only a fragment of its pathway.

Subsystems (reactions, genes):
- Exchange and demand reactions: 120, 0
- Cell Envelope Biosynthesis: 112, 34
- Glycerophospholipid metabolism: 90, 13
- Alternate Carbon Metabolism: 84, 85
- Nucleotide Salvage Pathway: 70, 34
- Cofactor and Prosthetic Group Biosynthesis: 69, 43
- Transport, Inner Membrane: 65, 18
- Transport: 47, 50
- Transport, Outer Membrane Porin: 31, 1
- Transport, extracellular: 31, 8
- Membrane Lipid Metabolism: 27, 7
- Arginine and proline metabolism: 24, 18
- Tyrosine, Tryptophan, and Phenylalanine Metabolism: 23, 30
- Inorganic Ion Transport and Metabolism: 21, 8
- Purine and Pyrimidine Biosynthesis: 20, 23
- Glycolysis / Gluconeogenesis: 19, 31
- Reactions with no subsystem: 17, 14
- Methionine Metabolism: 15, 12
- Valine, leucine, and isoleucine metabolism: 14, 11
- Threonine and Lysine Metabolism: 14, 15
- Amino Acid Metabolism: 12, 9
- Pyruvate metabolism: 11, 12
- Cysteine Metabolism: 11, 9
- Murein Biosynthesis: 10, 3
- Citric Acid Cycle: 9, 8
- Murein Recycling: 9, 5
- Histidine metabolism: 9, 10
- Pentose phosphate pathway: 9, 10
- Folate Metabolism: 9, 5
- Glycine and Serine Metabolism: 8, 11
- PHAs Metabolism: 6, 1
- Energy Metabolism: 6, 9
- Central Metabolism: 6, 6
- Vitamins and Cofactor Biosynthesis: 6, 4
- Transport, Outer Membrane: 5, 1
- Methylglyoxal Metabolism: 5, 4
- Amino acids and related molecules: 5, 3
- Glutamate metabolism: 5, 10
- Anaplerotic Reactions: 5, 3
- NAD Metabolism: 5, 3
- Nucleotide Metabolism: 4, 4
- Alanine and Aspartate Metabolism: 4, 6
- Lipopolysaccharide Biosynthesis / Recycling: 4, 0
- Butanoate metabolism: 3, 2
- Fatty Acid Degradation: 3, 2
- Lysine biosynthesis: 3, 2
- TCA cycle: 3, 5
- Glycerolipid metabolism: 3, 3
- Sulfur metabolism: 3, 1
- Aromatic Compound degradation: 3, 1
- Pyrimidine catabolism: 3, 1
- Fatty acid activation: 3, 1
- Fatty Acid Metabolism: 3, 0
- Fructose and mannose metabolism: 3, 4
- Lipids: 2, 1
- Propanoate metabolism: 2, 2
- Tryptophan metabolism: 2, 2
- Carbohydrates and related molecules: 2, 1
- Starch and sucrose metabolism: 2, 2
- Nitrogen metabolism: 2, 1
- Putative Transporters: 2, 1
- Polyprenyl Metabolism: 2, 1
- Glucan Metabolism: 2, 1
- Glyoxylate and dicarboxylate metabolism: 2, 1
- Biomass and maintenance functions: 2, 3
- Gluconeogenesis: 2, 2
- Respiration: 2, 1
- Glycine, serine, alanine, and threonine metabolism: 2, 1
- Xylan Metabolism: 2, 1
- Benzoate degradation: 1, 1
- Urea cycle and metabolism of amino groups: 1, 1
- Carbohydrate Metabolism: 1, 0
- Riboflavin metabolism: 1, 1
- Alternate Carbon, Butanediol Metabolism: 1, 4
- Nucleotides: 1, 1
- Thiamine metabolism: 1, 1
- IMP Biosynthesis: 1, 0
- Ubiquinone Biosynthesis: 1, 0
- Phenylalanine, tyrosine and tryptophan biosynthesis: 1, 2
- ATP-driven transport: 1, 3
- Glycine, serine and threonine metabolism: 1, 0
- Cellulose Metabolism: 1, 0
- Other Amino Acid Metabolism: 1, 1
- Pyrimidine metabolism: 1, 1
- Folate biosynthesis: 1, 0
- Phenylacetyl-CoA pathway: 1, 0
- Glyoxylate Metabolism: 1, 1
- Glutathione metabolism: 1, 1
- Nitrite metabolism: 1, 1
- Tyrosine metabolism: 1, 1
- Laminarine Metabolism: 1, 1
- Nicotinate and nicotinamide metabolism: 1, 1
- Nitrate Reduction Pathway: 1, 0
- Photorespiration/Glyoxylate Degredation: 1, 1
- Phenylalanine metabolism: 1, 0
- Nucleotides and nucleic acids: 1, 1
- Calvin cycle/Pentose phosphate pathway: 1, 0
- Pyridoxine Metabolism: 1, 0
- Raffinose Metabolism: 1, 2
- Alternate Carbon source: 1, 2
- Carbon fixation: 1, 0
- Pentose and glucuronate interconversions: 1, 1
- PEP-dependent transporter: 1, 0
- Secondary transporters: 1, 0
- Oxidoreduction of electron transfer metabolites: 1, 0
- FUM transport: 1, 0
- SUC transport: 1, 0
- Phosphate and sulfur: 1, 0
- Lipopolysaccharide biosynthesis: 1, 1
- Cofactor and Prosthetic Group Metabolism: 1, 1
- Oxidative Phosphorylation: 1, 2

Biomass reaction Biomass reaction: 0.000215957 10-Formyltetrahydrofolate + 0.497466 L-Alanine + 0.000215957 S-Adenosyl-L-methionine + 0.286451 L-Arginine + 0.233442 L-Asparagine + 0.233442 L-Aspartate + 52.4155 ATP + 0.00504062 Calcium + 0.00504062 Chloride + 0.000557809 Coenzyme A + 9.68419e-05 Co2+ + 0.129292 CTP + 0.000686609 Cu2+ + 0.0886878 L-Cysteine + 0.0253397 DATP + 0.0261638 DCTP + 0.0261638 DGTP + 0.0253397 DTTP + 0.000215957 Flavin adenine dinucleotide oxidized + 0.00650293 Fe2+ + 0.00756142 Fe3+ + 0.254849 L-Glutamine + 0.254849 L-Glutamate + 0.59329 Glycine + 0.208303 GTP + 47.0666 H2O + 0.0917461 L-Histidine + 0.281354 L-Isoleucine + 0.189029 Potassium + 0.436303 L-Leucine + 0.332324 L-Lysine + 0.148832 L-Methionine + 0.00840103 Magnesium + 0.000215957 5,10-Methylenetetrahydrofolate + 0.000669178 Mn2+ + 9.68419e-05 Menaquinol 8 + 0.00177318 Nicotinamide adenine dinucleotide + 0.000432883 Nicotinamide adenine dinucleotide phosphate + 0.179414 L-Phenylalanine + 0.214074 L-Proline + 0.000215957 Pyridoxal 5'-phosphate + 0.000215957 Riboflavin + 0.208977 L-Serine + 0.004201 Sulfate + 0.000215957 5,6,7,8-Tetrahydrofolate + 0.000215957 Thiamine diphosphate + 0.245675 L-Threonine + 0.0550478 L-Tryptophan + 0.133541 L-Tyrosine + 0.0968419 Undecaprenyl-diphospho-N-acetylmuramoyl-(N-acetylglucosamine)-L-ala-D-glu-meso-2,6-diaminopimeloyl-D-ala-D-ala + 0.139553 UTP + 0.409798 L-Valine + 0.000330231 Zinc => 52.2462 ADP + 52.2462 H+ + 52.242 Phosphate + 0.749462 Diphosphate